Biosynthesis of nucleotide sugars - Burkholderia pseudomallei MSHR305
KEGG pathway bpse01250
Organism: Burkholderia pseudomallei MSHR305 (Prokaryotes > Bacteria > Betaproteobacteria > Burkholderia)
Genes are placed on KEGG's reference pathway by orthology. The organism may not use every step.
Class: Pathway map

UDP-MurNAc biosynthesis, Fru-6P => UDP-MurNAc (module M00995, complete in this genome)
(1) D-Fructose 6-phosphate => D-Glucosamine 6-phosphate. L-Glutamine + D-Fructose 6-phosphate <=> L-Glutamate + D-Glucosamine 6-phosphate (R00768, EC 2.6.1.16). Catalysed by glutamine---fructose-6-phosphate transaminase (isomerizing): BDL_1483, glmS (BDL_1672), glmS (BDL_5429), glmS (BDL_708).
(2) D-Glucosamine 6-phosphate => alpha-D-Glucosamine 1-phosphate. alpha-D-Glucosamine 1-phosphate <=> D-Glucosamine 6-phosphate (R02060, EC 5.4.2.10). Catalysed by phosphoglucosamine mutase: glmM (BDL_658).
(3) alpha-D-Glucosamine 1-phosphate => N-Acetyl-alpha-D-glucosamine 1-phosphate. Acetyl-CoA + alpha-D-Glucosamine 1-phosphate <=> CoA + N-Acetyl-alpha-D-glucosamine 1-phosphate (R05332, EC 2.3.1.157). Catalysed by bifunctional UDP-N-acetylglucosamine pyrophosphorylase / glucosamine-1-phosphate N-acetyltransferase: glmU (BDL_1671).
(4) N-Acetyl-alpha-D-glucosamine 1-phosphate => UDP-N-acetyl-alpha-D-glucosamine. UTP + N-Acetyl-alpha-D-glucosamine 1-phosphate <=> Diphosphate + UDP-N-acetyl-alpha-D-glucosamine (R00416, EC 2.7.7.23). Catalysed by bifunctional UDP-N-acetylglucosamine pyrophosphorylase / glucosamine-1-phosphate N-acetyltransferase: glmU.
(5) UDP-N-acetyl-alpha-D-glucosamine => UDP-N-acetyl-3-(1-carboxyvinyl)-D-glucosamine. Phosphoenolpyruvate + UDP-N-acetyl-alpha-D-glucosamine <=> UDP-N-acetyl-3-(1-carboxyvinyl)-D-glucosamine + Orthophosphate (R00660, EC 2.5.1.7). Catalysed by UDP-N-acetylglucosamine 1-carboxyvinyltransferase: murA (BDL_2257), BDL_4279.
(6) UDP-N-acetyl-3-(1-carboxyvinyl)-D-glucosamine => UDP-N-acetylmuramate. UDP-N-acetylmuramate + NAD+ <=> UDP-N-acetyl-3-(1-carboxyvinyl)-D-glucosamine + NADH + H+ (R03191, EC 1.3.1.98). Catalysed by UDP-N-acetylmuramate dehydrogenase: murB (BDL_1158). Alternatively: UDP-N-acetylmuramate + NADP+ <=> UDP-N-acetyl-3-(1-carboxyvinyl)-D-glucosamine + NADPH + H+ (R03192, EC 1.3.1.98). Catalysed by UDP-N-acetylmuramate dehydrogenase: murB.

ADP-LDmanHep biosynthesis, sedoheptulose-7P => ADP-LDmanHep (module M00064, complete in this genome)
(1) Sedoheptulose 7-phosphate <=> D-glycero-beta-D-manno-Heptose 7-phosphate (R05645, EC 5.3.1.28). Catalysed by D-sedoheptulose 7-phosphate isomerase: BDL_2102, gmhA (BDL_2650).
(2) D-glycero-beta-D-manno-Heptose 7-phosphate => D-glycero-beta-D-manno-Heptose 1,7-bisphosphate. ATP + D-glycero-beta-D-manno-Heptose 7-phosphate <=> ADP + D-glycero-beta-D-manno-Heptose 1,7-bisphosphate (R05646, EC 2.7.1.167). Catalysed by D-glycero-beta-D-manno-heptose-7-phosphate kinase: rfaE (BDL_2926).
(3) D-glycero-beta-D-manno-Heptose 1,7-bisphosphate => D-glycero-beta-D-manno-Heptose 1-phosphate. D-glycero-beta-D-manno-Heptose 1,7-bisphosphate + H2O <=> D-glycero-beta-D-manno-Heptose 1-phosphate + Orthophosphate (R05647, EC 3.1.3.82). Catalysed by D-glycero-D-manno-heptose 1,7-bisphosphate phosphatase: BDL_1338, gmhB (BDL_2652), BDL_5730.
(4) D-glycero-beta-D-manno-Heptose 1-phosphate => ADP-D-glycero-beta-D-manno-heptose. ATP + D-glycero-beta-D-manno-Heptose 1-phosphate <=> Diphosphate + ADP-D-glycero-beta-D-manno-heptose (R05644, EC 2.7.7.70). Catalysed by D-glycero-beta-D-manno-heptose 1-phosphate adenylyltransferase: rfaE (BDL_1586).
(5) ADP-D-glycero-beta-D-manno-heptose <=> ADP-L-glycero-beta-D-manno-heptose (R05176, EC 5.1.3.20). Catalysed by ADP-L-glycero-D-manno-heptose 6-epimerase: rfaD (BDL_2927).

CMP-KDO biosynthesis, ribulose-5P => CMP-KDO (module M00063, complete in this genome)
(1) D-Ribulose 5-phosphate => D-Arabinose 5-phosphate. D-Arabinose 5-phosphate <=> D-Ribulose 5-phosphate (R01530, EC 5.3.1.13). Catalysed by arabinose-5-phosphate isomerase: BDL_1439, BDL_2676.
(2) D-Arabinose 5-phosphate => 3-Deoxy-D-manno-octulosonate 8-phosphate. 3-Deoxy-D-manno-octulosonate 8-phosphate + Orthophosphate <=> Phosphoenolpyruvate + D-Arabinose 5-phosphate + H2O (R03254, EC 2.5.1.55). Catalysed by 2-dehydro-3-deoxyphosphooctonate aldolase (KDO 8-P synthase): kdsA (BDL_2674), kdsA (BDL_3218).
(3) 3-Deoxy-D-manno-octulosonate 8-phosphate => 3-Deoxy-D-manno-octulosonate. 3-Deoxy-D-manno-octulosonate 8-phosphate + H2O <=> 3-Deoxy-D-manno-octulosonate + Orthophosphate (R03350, EC 3.1.3.45). Catalysed by 3-deoxy-D-manno-octulosonate 8-phosphate phosphatase (KDO 8-P phosphatase): BDL_1440, BDL_2675.
(4) 3-Deoxy-D-manno-octulosonate => CMP-3-deoxy-D-manno-octulosonate. CTP + 3-Deoxy-D-manno-octulosonate <=> Diphosphate + CMP-3-deoxy-D-manno-octulosonate (R03351, EC 2.7.7.38). Catalysed by 3-deoxy-manno-octulosonate cytidylyltransferase (CMP-KDO synthetase): kdsB (BDL_1150).

dTDP-L-Rha biosynthesis, Glc-1P => dTDP-L-Rha (module M00793, complete in this genome)
(1) D-Glucose 1-phosphate => dTDP-glucose. dTTP + D-Glucose 1-phosphate <=> Diphosphate + dTDP-glucose (R02328, EC 2.7.7.24). Catalysed by glucose-1-phosphate thymidylyltransferase: rfbA (BDL_2761).
(2) dTDP-glucose => dTDP-4-oxo-6-deoxy-D-glucose. dTDP-glucose <=> dTDP-4-oxo-6-deoxy-D-glucose + H2O (R06513, EC 4.2.1.46). Catalysed by dTDP-glucose 4,6-dehydratase: rfbB (BDL_2760).
(3) dTDP-4-oxo-6-deoxy-D-glucose <=> dTDP-4-dehydro-beta-L-rhamnose (R06514, EC 5.1.3.13). Catalysed by dTDP-4-dehydrorhamnose 3,5-epimerase: rfbC (BDL_2762).
(4) dTDP-4-dehydro-beta-L-rhamnose => dTDP-L-rhamnose. dTDP-L-rhamnose + NADP+ <=> dTDP-4-dehydro-beta-L-rhamnose + NADPH + H+ (R02777, EC 1.1.1.133). Catalysed by dTDP-4-dehydrorhamnose reductase: rfbD (BDL_2763).

GDP-DDmanHep biosynthesis, sedoheptulose-7P => GDP-DDmanHep (module M01028, complete in this genome)
(1) Sedoheptulose 7-phosphate <=> D-glycero-alpha-D-manno-Heptose 7-phosphate (R09769, EC 5.3.1.28). Catalysed by D-sedoheptulose 7-phosphate isomerase: BDL_2102, gmhA.
(2) D-glycero-alpha-D-manno-Heptose 7-phosphate => D-glycero-alpha-D-manno-Heptose 1,7-bisphosphate. D-glycero-alpha-D-manno-Heptose 7-phosphate + ATP <=> D-glycero-alpha-D-manno-Heptose 1,7-bisphosphate + ADP (R09770, EC 2.7.1.168). Catalysed by D-glycero-alpha-D-manno-heptose-7-phosphate kinase: BDL_2649.
(3) D-glycero-alpha-D-manno-Heptose 1,7-bisphosphate => D-glycero-alpha-D-manno-Heptose 1-phosphate. D-glycero-alpha-D-manno-Heptose 1,7-bisphosphate + H2O <=> D-glycero-alpha-D-manno-Heptose 1-phosphate + Orthophosphate (R09771, EC 3.1.3.83). Catalysed by D-glycero-D-manno-heptose 1,7-bisphosphate phosphatase: BDL_1338, gmhB, BDL_5730.
(4) D-glycero-alpha-D-manno-Heptose 1-phosphate => GDP-D-glycero-alpha-D-manno-heptose. D-glycero-alpha-D-manno-Heptose 1-phosphate + GTP <=> GDP-D-glycero-alpha-D-manno-heptose + Diphosphate (R09772, EC 2.7.7.71). Catalysed by D-glycero-alpha-D-manno-heptose 1-phosphate guanylyltransferase: BDL_2651.

UDP-MurNAc biosynthesis, anhMurNAc => UDP-MurNAc (module M00996, complete in this genome)
(1) 1,6-Anhydro-N-acetyl-beta-muramate => N-Acetylmuramic acid 6-phosphate. ATP + 1,6-Anhydro-N-acetyl-beta-muramate + H2O <=> ADP + N-Acetylmuramic acid 6-phosphate (R12755, EC 2.7.1.170). Catalysed by anhydro-N-acetylmuramic acid kinase: anmK (BDL_2537).
(2) N-Acetylmuramic acid 6-phosphate => N-Acetylmuramate. N-Acetylmuramic acid 6-phosphate + H2O <=> N-Acetylmuramate + Orthophosphate (R11785, EC 3.1.3.105). Catalysed by N-acetyl-D-muramate 6-phosphate phosphatase: gph (BDL_2912).
(3) N-Acetylmuramate => N-Acetylmuramic acid alpha-1-phosphate. N-Acetylmuramate + ATP <=> N-Acetylmuramic acid alpha-1-phosphate + ADP (R11024, EC 2.7.1.221). Catalysed by N-acetylmuramate 1-kinase: BDL_1347.
(4) N-Acetylmuramic acid alpha-1-phosphate => UDP-N-acetylmuramate. N-Acetylmuramic acid alpha-1-phosphate + UTP <=> UDP-N-acetylmuramate + Diphosphate (R11025, EC 2.7.7.99). Catalysed by N-acetyl-alpha-D-muramate 1-phosphate uridylyltransferase: BDL_1348.

UDP-Glc biosynthesis, Glc => UDP-Glc (module M00549, complete in this genome)
(1) alpha-D-Glucose => alpha-D-Glucose 6-phosphate. ATP + alpha-D-Glucose <=> ADP + alpha-D-Glucose 6-phosphate (R01786, EC 2.7.1.2). Catalysed by glucokinase: glk (BDL_2834).
(2) alpha-D-Glucose 6-phosphate => D-Glucose 1-phosphate. D-Glucose 1-phosphate <=> alpha-D-Glucose 6-phosphate (R00959, EC 5.4.2.2). Catalysed by phosphomannomutase / phosphoglucomutase: BDL_2780.
(3) D-Glucose 1-phosphate => UDP-glucose. UTP + D-Glucose 1-phosphate <=> Diphosphate + UDP-glucose (R00289, EC 2.7.7.9). Catalysed by UTP--glucose-1-phosphate uridylyltransferase: galU (BDL_2677), galU (BDL_5034), galU (BDL_516).

GDP-Man biosynthesis, Fru-6P => GDP-Man (module M01000, complete in this genome)
(1) D-Fructose 6-phosphate <=> D-Mannose 6-phosphate. D-Mannose 6-phosphate <=> D-Fructose 6-phosphate (R00772, EC 5.3.1.8). Catalysed by mannose-1-phosphate guanylyltransferase / mannose-6-phosphate isomerase: BDL_1400, BDL_2634, BDL_5236.
(2) D-Mannose 6-phosphate <=> D-Mannose 1-phosphate (R01818, EC 5.4.2.8). Catalysed by phosphomannomutase / phosphoglucomutase: BDL_2780.
(3) D-Mannose 1-phosphate => GDP-mannose. GTP + D-Mannose 1-phosphate <=> Diphosphate + GDP-mannose (R00885, EC 2.7.7.13). Catalysed by mannose-1-phosphate guanylyltransferase / mannose-6-phosphate isomerase: BDL_1400, BDL_2634, BDL_5236.

GDP-D-Rha biosynthesis, GDP-Man => GDP-D-Rha (module M01018, complete in this genome)
(1) GDP-mannose => GDP-4-dehydro-6-deoxy-D-mannose. GDP-mannose <=> GDP-4-dehydro-6-deoxy-D-mannose + H2O (R00888, EC 4.2.1.47). Catalysed by GDPmannose 4,6-dehydratase: gmd (BDL_5041).
(2) GDP-4-dehydro-6-deoxy-D-mannose => GDP-6-deoxy-D-mannose. GDP-6-deoxy-D-mannose + NAD+ <=> GDP-4-dehydro-6-deoxy-D-mannose + NADH + H+ (R03397, EC 1.1.1.281). Catalysed by GDP-4-dehydro-6-deoxy-D-mannose reductase: BDL_2648. Alternatively: GDP-6-deoxy-D-mannose + NADP+ <=> GDP-4-dehydro-6-deoxy-D-mannose + NADPH + H+ (R03399, EC 1.1.1.281). Catalysed by GDP-4-dehydro-6-deoxy-D-mannose reductase: BDL_2648.

GDP-6-deoxy-Tal biosynthesis, GDP-Man => GDP-6-deoxy-Tal (module M01019, complete in this genome)
(1) GDP-mannose => GDP-4-dehydro-6-deoxy-D-mannose. Reaction R00888 (gmd), as in step 1 of module M01018.
(2) GDP-4-dehydro-6-deoxy-D-mannose => GDP-6-deoxy-D-talose. GDP-6-deoxy-D-talose + NAD+ <=> GDP-4-dehydro-6-deoxy-D-mannose + NADH + H+ (R03396, EC 1.1.1.135). Catalysed by GDP-6-deoxy-D-talose 4-dehydrogenase: BDL_5043. Alternatively: GDP-6-deoxy-D-talose + NADP+ <=> GDP-4-dehydro-6-deoxy-D-mannose + NADPH + H+ (R03398, EC 1.1.1.135). Catalysed by GDP-6-deoxy-D-talose 4-dehydrogenase: BDL_5043.

CDP-Tyv biosynthesis, Glc-1P => CDP-Par => CDP-Tyv (module M01029, partly present)
(1) D-Glucose 1-phosphate => CDP-glucose. CTP + D-Glucose 1-phosphate <=> Diphosphate + CDP-glucose (R00956, EC 2.7.7.33). Catalysed by glucose-1-phosphate cytidylyltransferase: rfbF (BDL_3646).
(2) CDP-glucose => CDP-4-dehydro-6-deoxy-D-glucose. CDP-glucose <=> CDP-4-dehydro-6-deoxy-D-glucose + H2O (R02426, EC 4.2.1.45). Catalysed by CDP-glucose 4,6-dehydratase: rfbG (BDL_3647).
(3) CDP-4-dehydro-6-deoxy-D-glucose => CDP-4-dehydro-3,6-dideoxy-D-glucose. CDP-4-dehydro-3,6-dideoxy-D-glucose + NAD+ + H2O <=> CDP-4-dehydro-6-deoxy-D-glucose + NADH + H+ (R03391, EC 1.17.1.1). Catalysed by CDP-4-dehydro-6-deoxyglucose reductase, E3: BDL_1095, BDL_3992; CDP-4-dehydro-6-deoxyglucose reductase, E1: ddhC (BDL_3648). Alternatively: CDP-4-dehydro-3,6-dideoxy-D-glucose + NADP+ + H2O <=> CDP-4-dehydro-6-deoxy-D-glucose + NADPH + H+ (R03392, EC 1.17.1.1). Catalysed by CDP-4-dehydro-6-deoxyglucose reductase, E3: BDL_1095, BDL_3992; CDP-4-dehydro-6-deoxyglucose reductase, E1: ddhC.
(4) CDP-4-dehydro-3,6-dideoxy-D-glucose => CDP-3,6-dideoxy-D-glucose. Reaction R04265. No gene is listed for this step.
(5) CDP-3,6-dideoxy-D-glucose => CDP-3,6-dideoxy-D-mannose. Reaction R04266. No gene is listed for this step.

UDP-Xyl/L-Ara biosynthesis, UDP-Glc => UDP-Xyl => UDP-L-Ala (module M00997, partly present)
(1) UDP-glucose => UDP-glucuronate. UDP-glucose + H2O + 2 NAD+ <=> UDP-glucuronate + 2 NADH + 2 H+ (R00286, EC 1.1.1.22). Catalysed by UDPglucose 6-dehydrogenase: BDL_2925, BDL_5234.
(2) UDP-glucuronate => UDP-D-xylose. UDP-glucuronate <=> UDP-D-xylose + CO2 (R01384, EC 4.1.1.35). Catalysed by UDP-glucuronate decarboxylase: BDL_5719.
(3) UDP-D-xylose <=> UDP-L-arabinose. Reaction R01473. No gene is listed for this step.

Further reactions
- dTDP-4-oxo-6-deoxy-D-glucose => dTDP-4-amino-4,6-dideoxy-D-glucose. dTDP-4-amino-4,6-dideoxy-D-glucose + 2-Oxoglutarate <=> dTDP-4-oxo-6-deoxy-D-glucose + L-Glutamate (R02773, EC 2.6.1.33). Catalysed by dTDP-4-amino-4,6-dideoxy-D-glucose transaminase: BDL_2052.
- UDP-N-acetyl-alpha-D-glucosamine <=> UDP-N-acetyl-D-mannosamine (R00420, EC 5.1.3.14). Catalysed by UDP-N-acetylglucosamine 2-epimerase (non-hydrolysing): BDL_5436.
- UDP-glucose <=> UDP-alpha-D-galactose (R00291, EC 5.1.3.2). Catalysed by UDP-glucose 4-epimerase: galE (BDL_2776).
- dTDP-6-deoxy-beta-L-talose <=> dTDP-L-rhamnose (R10279, EC 5.1.3.25). Catalysed by dTDP-L-rhamnose 4-epimerase: BDL_2767.
- alpha-D-Glucose 6-phosphate <=> D-Fructose 6-phosphate (R13199, EC 5.3.1.9). Catalysed by glucose-6-phosphate isomerase: BDL_3491.
- N-Acetyl-D-glucosamine => N-Acetyl-alpha-D-glucosamine 1-phosphate. N-Acetyl-D-glucosamine + ATP <=> N-Acetyl-alpha-D-glucosamine 1-phosphate + ADP (R08968, EC 2.7.1.162, 2.7.1.-). Catalysed by N-acetylmuramate 1-kinase: BDL_1347.
- D-Fructose => D-Fructose 6-phosphate. ATP + D-Fructose <=> ADP + D-Fructose 6-phosphate (R00760, EC 2.7.1.4). Catalysed by fructokinase: BDL_1200, BDL_1664.

Modules complete in this genome
- CMP-KDO biosynthesis, ribulose-5P => CMP-KDO (M00063)
- ADP-LDmanHep biosynthesis, sedoheptulose-7P => ADP-LDmanHep (M00064)
- UDP-Glc biosynthesis, Glc => UDP-Glc (M00549)
- dTDP-L-Rha biosynthesis, Glc-1P => dTDP-L-Rha (M00793)
- UDP-GlcNAc biosynthesis, prokaryotes, Fru-6P => UDP-GlcNAc (M00909)
- UDP-MurNAc biosynthesis, Fru-6P => UDP-MurNAc (M00995)
- GDP-DDmanHep biosynthesis, sedoheptulose-7P => GDP-DDmanHep (M01028)
- UDP-MurNAc biosynthesis, anhMurNAc => UDP-MurNAc (M00996)
- GDP-Man biosynthesis, Fru-6P => GDP-Man (M01000)
- GDP-D-Rha biosynthesis, GDP-Man => GDP-D-Rha (M01018)
- GDP-6-deoxy-Tal biosynthesis, GDP-Man => GDP-6-deoxy-Tal (M01019)
